One subsystem of ClAceto2 (MartinsMednis/ModeRator), a genome-scale metabolic model of Clostridium acetobutylicum ATCC 824: 13 reactions and 12 genes.

1. pyruvate:pyruvate acetaldehydetransferase (decarboxylating), EC 2.2.1.6
   2 Pyruvate + H+ → CO2 + 2-Acetolactate  (cytoplasm)
   Genes: CAC3169|CAC3176|CAC3652

2. 2,3-Dihydroxy-3-methylbutanoate:NADP+ oxidoreductase (isomerizing), EC 1.1.1.86
   NADPH + H+ + 2-Acetolactate ⇌ NADP+ + 2,3-Dihydroxy-3-methylbutanoate  (cytoplasm)
   Genes: CAC0091

3. 2,3-Dihydroxy-3-methylbutanoate hydro-lyase, EC 4.2.1.9
   2,3-Dihydroxy-3-methylbutanoate → H2O + 3-Methyl-2-oxobutanoic acid  (cytoplasm)
   Genes: CAC3170|CAC3604

4. L-Valine:2-oxoglutarate aminotransferase, EC 2.6.1.6, 2.6.1.42
   2-Oxoglutarate + L-Valine ⇌ L-Glutamate + 0.04 H+ + 3-Methyl-2-oxobutanoic acid  (cytoplasm)
   Genes: CAC1479

5. 5,10-Methylenetetrahydrofolate:3-methyl-2-oxobutanoate, EC 2.1.2.11
   H2O + 3-Methyl-2-oxobutanoic acid + 5,10-Methylenetetrahydrofolate ⇌ Tetrahydrofolate + 2-Dehydropantoate  (cytoplasm)
   Genes: CAC2914

6. (R)-Pantoate:NADP+ 2-oxidoreductase, EC 1.1.1.169
   NADPH + H+ + 2-Dehydropantoate → NADP+ + (R)-Pantoate  (cytoplasm)
   Genes: CAC2937

7. ATP:pantothenate 4'-phosphotransferase, EC 2.7.1.33
   ATP + Pantothenate → ADP + 0.6 H+ + D-4'-Phosphopantothenate  (cytoplasm)
   Genes: Unassigned

8. NaN, EC 6.3.2.5
   CTP + 0.46 H+ + L-Cysteine + D-4'-Phosphopantothenate → Orthophosphate + CDP + (R)-4'-Phosphopantothenoyl-L-cysteine  (cytoplasm)
   Genes: CAC1720

9. N-[(R)-4'-Phosphopantothenoyl]-L-cysteine carboxy-lyase, EC 4.1.1.36
   H+ + (R)-4'-Phosphopantothenoyl-L-cysteine → CO2 + Pantetheine 4'-phosphate  (cytoplasm)
   Genes: CAC1720

10. [Acyl-carrier-protein] 4'-pantetheine-phosphohydrolase, EC 3.1.4.14
   H2O + Acyl-carrier protein ⇌ Pantetheine 4'-phosphate + Apo-[acyl-carrier-protein]  (cytoplasm)
   Genes: CAC0604|CAC3421

11. ATP:pantetheine-4'-phosphate adenylyltransferase, EC 2.7.7.3
   ATP + 0.23 H+ + Pantetheine 4'-phosphate ⇌ Diphosphate + Dephospho-CoA  (cytoplasm)
   Genes: CAC1738

12. ATP:dephospho-CoA 3'-phosphotransferase, EC 2.7.1.24
   ATP + Dephospho-CoA → ADP + CoA + 0.91 H+  (cytoplasm)
   Genes: CAC1099

13. CoA:apo-[acyl-carrier-protein] pantetheinephosphotransferase, EC 2.7.8.7
   CoA + Apo-[acyl-carrier-protein] ⇌ Adenosine 3',5'-bisphosphate + Acyl-carrier protein  (cytoplasm)
   Genes: CAC0489

Genes: CAC3169|CAC3176|CAC3652, CAC1099, CAC3170|CAC3604, CAC1479, CAC2914, CAC0604|CAC3421, CAC0489, CAC2937, Unassigned, CAC1738, CAC0091, CAC1720

Subsystem: Pantothenate and CoA biosynthesis